Organism: Saccharomyces cerevisiae
Category: Metabolic

Description
The biosynthesis of cardiolipin (CL) begins in the endoplasmic reticulum. Glycerone phosphate interacts with an NADPH resulting in the release of NADP and glycerol 3-phosphate. Glycerol 3-phosphate reacts with glycerol-3-phosphate O-acyltransferase resulting in the release of 1-acyl-sn-glycerol 3-phosphate (lysophosphatidic acid or LysoPA). The resulting compound reacts with an acyl-CoA via lysophosphatidate acyltransferase, resulting in the release of a phosphatidic acid (PA or 1,2-diacyl-sn-glycerol 3-phosphate). Phosphatidic acid is transported to the mitochondrial outer membrane. Once in, it gets transported into the mitochondrial inner membrane. The phosphatidic acid reacts with cytidine triphosphate through a phosphatidate cytidyltransferase resulting in the release of a CDP-diacylglycerol (CDP-DG). The resulting compound reacts with a glycerol 3-phosphate through a CDP-diacylglycerol-glycerol-3-phosphate 3-phosphatidyltransferase resulting in the release of cytidine monophosphate and phosphatidylglycerophosphate (PGP). PGP reacts with phosphatidylglycerophosphatase GEP4 resulting in the release of phosphatidylglycerol (PG). PG reacts with a CDP-DG through a cardiolipin synthase resulting in the release of CL and cytidine monophosphate. Cardiolipin remodelling begins with the removal of an acyl chain to form 1-monolysocardiolipin (1-MLCL) via the lipase Cld1p. This is followed by the enzyme Taz1p transferring an acyl chain from a phospholipid (e.g. phosphatidylcholine) to reform cardiolipin.

Steps
1. Hydrogen Ion + Glycerone phosphate + NADPH => NADP + Glycerol 3-phosphate
2. (2E)-Hexadecenoyl-CoA + Glycerol 3-phosphate => Coenzyme A + 1-palmitoylglycerol 3-phosphate; catalysed by Glycerol-3-phosphate O-acyltransferase (GPT2, SCT1)
3. Palmityl-CoA + 1-palmitoylglycerol 3-phosphate => Coenzyme A + PA(15:0/15:1(11Z)); catalysed by oleoyl-CoA: lysophosphatidate acyltransferase (LOA1, ALE1, TGL4, SLC1, TGL5)
4. Transport: PA(15:0/15:1(11Z)) [Mitochondrial Outer Membrane] => PA(15:0/15:1(11Z)) [Inner Membrane]; transporter: Ups1/Mdm35p heterodimer (UPS1, MDM35)
5. Transport: PA(15:0/15:1(11Z)) [Endoplasmic Reticulum] => PA(15:0/15:1(11Z)) [Mitochondrial Outer Membrane]; transporter: ERMES COMPLEX (MMM1, MDM12, MDM10, MDM34)
6. PA(15:0/15:1(11Z)) + Cytidine triphosphate + Hydrogen Ion => CDP-DG(15:0/15:1(11Z)) + Pyrophosphate; catalysed by Phosphatidate cytidylyltransferase (CDS1, TAM41); EC 2.7.7.41
7. CDP-DG(15:0/15:1(11Z)) + Glycerol 3-phosphate => Cytidine monophosphate + Hydrogen Ion + PGP(15:0/15:1(11Z)); catalysed by CDP-diacylglycerol--glycerol-3-phosphate 3-phosphatidyltransferase (PGS1); EC 2.7.8.5
8. Water + PGP(15:0/15:1(11Z)) => PG(15:0/15:1(11Z)) + Phosphate; catalysed by Phosphatidylglycerophosphatase GEP4, mitochondrial (GEP4); EC 3.1.3.27
9. PG(15:0/15:1(11Z)) + CDP-DG(18:1(9Z)/20:0) => Cytidine monophosphate + Hydrogen Ion + CL(15:0/15:1(11Z)/18:1(9Z)/20:0); catalysed by Cardiolipin synthase (CMP-forming) (CRD1); EC 2.7.8.41
10. CL(15:0/15:1(11Z)/18:1(9Z)/20:0) => CL(15:0/15:1(11Z)/18:1(9Z)/20:0) (the change is not specified)
11. CL(15:0/15:1(11Z)/18:1(9Z)/20:0) => 1-MLCL(0:0/16:0/16:0/16:0); catalysed by lipase Cldp1 (CENPK1137D_3078)
12. 1-MLCL(0:0/16:0/16:0/16:0) => 2-MLCL(16:0/16:0/16:0/0:0)
13. 2-MLCL(16:0/16:0/16:0/0:0) => 2-MLCL(16:0/16:0/16:0/0:0) (the change is not specified)
14. 2-MLCL(16:0/16:0/16:0/0:0) => CL(15:0/15:1(11Z)/18:1(9Z)/20:0); catalysed by transacylase Taz1p (CENPK1137D_1833)

Proteins
Glycerol-3-phosphate O-acyltransferase 2 (GPT2, P36148); Glycerol-3-phosphate O-acyltransferase 1 (SCT1, P32784); acyl-CoA:lyso-phospholipid acyltransferase (ALE1, Q08548); Probable 1-acyl-sn-glycerol-3-phosphate acyltransferase (SLC1, P33333); Lipase 4 (TGL4, P36165); Lysophosphatidic acid:oleoyl-CoA acyltransferase 1 (LOA1, Q06508); Lipase 5 (TGL5, Q12043); CDP-diacylglycerol--glycerol-3-phosphate 3-phosphatidyltransferase (PGS1, P25578); Phosphatidate cytidylyltransferase, mitochondrial (TAM41, P53230); Phosphatidylglycerophosphatase GEP4, mitochondrial (GEP4, P38812); Protein UPS1, mitochondrial (UPS1, Q05776); Mitochondrial distribution and morphology protein 34 (MDM34, P53083); Phosphatidate cytidylyltransferase (CDS1, P38221); Mitochondrial distribution and morphology protein 35 (MDM35, O60200); Maintenance of mitochondrial morphology protein 1 (MMM1, P41800); Mitochondrial distribution and morphology protein 10 (MDM10, P18409); Mitochondrial distribution and morphology protein 12 (MDM12, Q92328); Cardiolipin synthase (CMP-forming) (CRD1, Q07560); lipase Cldp1 (CENPK1137D_3078, N1P9W4); transacylase Taz1p (CENPK1137D_1833, N1NWI7)

Metabolites
(2E)-Hexadecenoyl-CoA; 1-MLCL(0:0/16:0/16:0/16:0); 1-palmitoylglycerol 3-phosphate; 2-MLCL(16:0/16:0/16:0/0:0); CDP-DG(15:0/15:1(11Z)); CDP-DG(18:1(9Z)/20:0); CL(15:0/15:1(11Z)/18:1(9Z)/20:0); Coenzyme A; Cytidine monophosphate; Cytidine triphosphate; Glycerol 3-phosphate; Glycerone phosphate; Hydrogen Ion; NADP; NADPH; PA(15:0/15:1(11Z)); PG(15:0/15:1(11Z)); PGP(15:0/15:1(11Z)); Palmityl-CoA; Phosphate; Pyrophosphate; Water

Pathway: Cardiolipin Biosynthesis CL(15:0/15:1(11Z)/18:1(9Z)/20:0) (SMP0010730, PW011588)